Pathway: Metabolic pathways - Homoserinimonas hongtaonis (part 5 of 6)
KEGG pathway salc01100
Organism: Homoserinimonas hongtaonis (Prokaryotes > Bacteria > Actinomycetota > Homoserinimonas)
Derived from the reference map by orthology, which does not show that the pathway is active here.

Further reactions:
  Itaconate <=> Itaconyl-CoA. ATP + Itaconate + CoA <=> ADP + Orthophosphate + Itaconyl-CoA (R02404, EC 6.2.1.5). Catalysed by succinyl-CoA synthetase alpha subunit: C2138_01205; succinyl-CoA synthetase beta subunit: C2138_01200.
  Itaconate <=> Itaconyl-CoA. Succinyl-CoA + Itaconate <=> Succinate + Itaconyl-CoA (R02407, EC 2.8.3.-). Catalysed by itaconate CoA-transferase: C2138_12290.
  D-Fructose 6-phosphate <=> D-Fructose 1,6-bisphosphate. Diphosphate + D-Fructose 6-phosphate <=> Orthophosphate + D-Fructose 1,6-bisphosphate (R00764, EC 2.7.1.90). Catalysed by ATP-dependent phosphofructokinase / diphosphate-dependent phosphofructokinase: C2138_00265.
  D-Ribulose 5-phosphate <=> D-Ribulose. ATP + D-Ribulose <=> ADP + D-Ribulose 5-phosphate (R01526, EC 2.7.1.16). Catalysed by L-ribulokinase: araB (C2138_10590).
  GTP <=> Guanosine 3'-diphosphate 5'-triphosphate. ATP + GTP <=> AMP + Guanosine 3'-diphosphate 5'-triphosphate (R00429, EC 2.7.6.5). Catalysed by GTP diphosphokinase / guanosine-3',5'-bis(diphosphate) 3'-diphosphatase: C2138_06855.
  Guanosine 3'-diphosphate 5'-triphosphate <=> Guanosine 3',5'-bis(diphosphate). Guanosine 3'-diphosphate 5'-triphosphate + H2O <=> Guanosine 3',5'-bis(diphosphate) + Orthophosphate (R03409, EC 3.6.1.11, 3.6.1.40). Catalysed by exopolyphosphatase / guanosine-5'-triphosphate,3'-diphosphate pyrophosphatase: C2138_01845, C2138_09895.
  Guanosine 3',5'-bis(diphosphate) <=> GDP. Guanosine 3',5'-bis(diphosphate) + H2O <=> GDP + Diphosphate (R00336, EC 3.1.7.2). Catalysed by GTP diphosphokinase / guanosine-3',5'-bis(diphosphate) 3'-diphosphatase: C2138_06855.
  GDP <=> GTP. GTP + Pyruvate <=> GDP + Phosphoenolpyruvate (R00430, EC 2.7.1.40). Catalysed by pyruvate kinase: pyk.
  Guanine <=> GMP. GMP + Diphosphate <=> Guanine + 5-Phospho-alpha-D-ribose 1-diphosphate (R01229, EC 2.4.2.8). Catalysed by hypoxanthine phosphoribosyltransferase: hpt (C2138_11495).
  Xanthine <=> Xanthosine 5'-phosphate. Xanthosine 5'-phosphate + Diphosphate <=> Xanthine + 5-Phospho-alpha-D-ribose 1-diphosphate (R02142, EC 2.4.2.8). Catalysed by hypoxanthine phosphoribosyltransferase: hpt.
  Xanthosine 5'-phosphate <=> Xanthosine. Xanthosine 5'-phosphate + H2O <=> Xanthosine + Orthophosphate (R02719, EC 3.1.3.5). Catalysed by 5'-nucleotidase: C2138_11790; 5'-nucleotidase: C2138_12410.
  Xanthosine <=> Xanthine. Xanthosine + Orthophosphate <=> Xanthine + alpha-D-Ribose 1-phosphate (R02297, EC 2.4.2.1). Catalysed by purine-nucleoside phosphorylase: C2138_02625.
  dGTP <=> dGMP. dGTP + H2O <=> dGMP + Diphosphate (R01855, EC 3.6.1.-). Catalysed by XTP/dITP diphosphohydrolase: rdgB (C2138_03515).
  dGTP <=> Deoxyguanosine. dGTP + H2O <=> Deoxyguanosine + Triphosphate (R01856, EC 3.1.5.1). Catalysed by dGTPase: C2138_07380.
  Deoxyguanosine <=> dGMP. dGMP + H2O <=> Deoxyguanosine + Orthophosphate (R01968, EC 3.1.3.5). Catalysed by 5'-nucleotidase: C2138_11790; 5'-nucleotidase: C2138_12410.
  Deoxyguanosine <=> Guanine. Deoxyguanosine + Orthophosphate <=> Guanine + 2-Deoxy-D-ribose 1-phosphate (R01969, EC 2.4.2.1). Catalysed by purine-nucleoside phosphorylase: C2138_02625.
  Dihydrofolate <=> Folate. Dihydrofolate + NAD+ <=> Folate + NADH + H+ (R02235, EC 1.5.1.3). Catalysed by dihydrofolate reductase: C2138_04480.
  Folate <=> Tetrahydrofolate. Tetrahydrofolate + 2 NAD+ <=> Folate + 2 NADH + 2 H+ (R00937, EC 1.5.1.3). Catalysed by dihydrofolate reductase: C2138_04480.
  Tetrahydrofolate <=> 10-Formyltetrahydrofolate. 10-Formyltetrahydrofolate + H2O <=> Formate + Tetrahydrofolate (R00944, EC 3.5.1.10). Catalysed by formyltetrahydrofolate deformylase: purU (C2138_01390).
  Folinic acid <=> 5,10-Methenyltetrahydrofolate. ATP + Folinic acid + H+ <=> ADP + Orthophosphate + 5,10-Methenyltetrahydrofolate (R02301, EC 6.3.3.2). Catalysed by 5-formyltetrahydrofolate cyclo-ligase: C2138_10285.
  Tetrahydrofolate <=> 10-Formyltetrahydrofolate. L-Methionyl-tRNA + 10-Formyltetrahydrofolate <=> Tetrahydrofolate + N-Formylmethionyl-tRNA (R03940, EC 2.1.2.9). Catalysed by methionyl-tRNA formyltransferase: C2138_06705.
  Tetrahydrofolate <=> 5,10-Methenyltetrahydrofolate. 5'-Phosphoribosylglycinamide + 5,10-Methenyltetrahydrofolate + H2O <=> 5'-Phosphoribosyl-N-formylglycinamide + Tetrahydrofolate (R04326, EC 2.1.2.2). Catalysed by phosphoribosylglycinamide formyltransferase 1: C2138_01220.
  Folate <=> Tetrahydrofolate. Tetrahydrofolate + 2 NADP+ <=> Folate + 2 NADPH + 2 H+ (R00940, EC 1.5.1.3). Catalysed by dihydrofolate reductase: C2138_04480.
  Dihydrofolate <=> Folate. Dihydrofolate + NADP+ <=> Folate + NADPH + H+ (R02236, EC 1.5.1.3). Catalysed by dihydrofolate reductase: C2138_04480.
  L-Methionine <=> Methanethiol. O-Acetyl-L-homoserine + Methanethiol <=> L-Methionine + Acetate (R00651, EC 2.5.1.49). Catalysed by O-acetylhomoserine (thiol)-lyase: C2138_03810, C2138_10015.
  Thiosulfate <=> Sulfite. Thiosulfate + Cyanide ion <=> Sulfite + Thiocyanate (R01931, EC 2.8.1.1). Catalysed by thiosulfate/3-mercaptopyruvate sulfurtransferase: C2138_06975.
  Adenylyl sulfate <=> P1,P4-Bis(5'-adenosyl)tetraphosphate. Adenylyl sulfate + ATP <=> Sulfate + P1,P4-Bis(5'-adenosyl)tetraphosphate (R01618, EC 2.7.7.53). Catalysed by ATP adenylyltransferase: C2138_06915.
  Adenosine <=> Adenine. Adenosine + Orthophosphate <=> Adenine + alpha-D-Ribose 1-phosphate (R01561, EC 2.4.2.1). Catalysed by purine-nucleoside phosphorylase: C2138_02625.
  AMP <=> Adenine. AMP + Diphosphate <=> Adenine + 5-Phospho-alpha-D-ribose 1-diphosphate (R00190, EC 2.4.2.7). Catalysed by adenine phosphoribosyltransferase: C2138_04395.
  P1,P4-Bis(5'-adenosyl)tetraphosphate <=> ADP. ADP + ATP <=> Orthophosphate + P1,P4-Bis(5'-adenosyl)tetraphosphate (R00126, EC 2.7.7.53). Catalysed by ATP adenylyltransferase: C2138_06915.
  3',5'-Cyclic AMP <=> AMP. 3',5'-Cyclic AMP + H2O <=> AMP (R00191, EC 3.1.4.53). Catalysed by 3',5'-cyclic-AMP phosphodiesterase: C2138_08665.
  dATP <=> dADP. dATP + Pyruvate <=> dADP + Phosphoenolpyruvate (R01138, EC 2.7.1.40). Catalysed by pyruvate kinase: pyk.
  dADP <=> dAMP. ATP + dAMP <=> ADP + dADP (R01547, EC 2.7.4.3). Catalysed by adenylate kinase: C2138_10905.
  dAMP <=> Deoxyadenosine. dAMP + H2O <=> Deoxyadenosine + Orthophosphate (R02088, EC 3.1.3.5). Catalysed by 5'-nucleotidase: C2138_11790; 5'-nucleotidase: C2138_12410.
  Deoxyadenosine <=> Deoxyinosine. Deoxyadenosine + H2O <=> Deoxyinosine + Ammonia (R02556, EC 3.5.4.4). Catalysed by adenosine deaminase: C2138_02605.
  Deoxyadenosine <=> Adenine. Deoxyadenosine + Orthophosphate <=> Adenine + 2-Deoxy-D-ribose 1-phosphate (R02557, EC 2.4.2.1). Catalysed by purine-nucleoside phosphorylase: C2138_02625.
  Methanesulfonic acid <=> Sulfite. Methanesulfonic acid + Reduced FMN + Oxygen <=> FMN + Sulfite + H2O + Formaldehyde (R10206, EC 1.14.14.34, 1.14.14.5). Catalysed by FMN reductase: C2138_01855, C2138_04425.
  1-(5'-Phosphoribosyl)-5-amino-4-imidazolecarboxamide <=> 5-Amino-4-imidazolecarboxyamide. 1-(5'-Phosphoribosyl)-5-amino-4-imidazolecarboxamide + Diphosphate <=> 5-Amino-4-imidazolecarboxyamide + 5-Phospho-alpha-D-ribose 1-diphosphate (R04378, EC 2.4.2.7). Catalysed by adenine phosphoribosyltransferase: C2138_04395.
  Hypoxanthine <=> Adenine. Adenine + H2O <=> Hypoxanthine + Ammonia (R01244, EC 3.5.4.2). Catalysed by adenine deaminase: C2138_09265.
  Hypoxanthine <=> Deoxyinosine. Deoxyinosine + Orthophosphate <=> Hypoxanthine + 2-Deoxy-D-ribose 1-phosphate (R02748, EC 2.4.2.1). Catalysed by purine-nucleoside phosphorylase: C2138_02625.
  IMP <=> Hypoxanthine. IMP + Diphosphate <=> Hypoxanthine + 5-Phospho-alpha-D-ribose 1-diphosphate (R01132, EC 2.4.2.8). Catalysed by hypoxanthine phosphoribosyltransferase: hpt.
  IMP <=> GMP. IMP + Ammonia + NADP+ <=> GMP + NADPH + H+ (R01134, EC 1.7.1.7). Catalysed by GMP reductase: C2138_03755.
  Dimethylallyl diphosphate <=> tRNA containing 6-isopentenyladenosine. Dimethylallyl diphosphate + tRNA adenine <=> Diphosphate + tRNA containing 6-isopentenyladenosine (R01122, EC 2.5.1.75). Catalysed by tRNA dimethylallyltransferase: C2138_04550.
  3-Methyl-2-oxobutanoic acid <=> [Dihydrolipoyllysine-residue (2-methylpropanoyl)transferase] S-(2-methylpropanoyl)dihydrolipoyllysine. 3-Methyl-2-oxobutanoic acid + Enzyme N6-(lipoyl)lysine <=> [Dihydrolipoyllysine-residue (2-methylpropanoyl)transferase] S-(2-methylpropanoyl)dihydrolipoyllysine + CO2 (R01701, EC 1.2.4.4). Catalysed by 2-oxoisovalerate dehydrogenase E1 component subunit alpha: C2138_08135, C2138_13400; 2-oxoisovalerate dehydrogenase E1 component subunit beta: C2138_08130, C2138_13395.
  2-Oxobutanoate <=> 2-(alpha-Hydroxypropyl)thiamine diphosphate. 2-Oxobutanoate + Thiamin diphosphate <=> 2-(alpha-Hydroxypropyl)thiamine diphosphate + CO2 (R10996, EC 1.2.4.4). Catalysed by 2-oxoisovalerate dehydrogenase E1 component subunit alpha: C2138_08135, C2138_13400; 2-oxoisovalerate dehydrogenase E1 component subunit beta: C2138_08130, C2138_13395.
  2-(alpha-Hydroxypropyl)thiamine diphosphate <=> Enzyme N6-(S-propyldihydrolipoyl)lysine. 2-(alpha-Hydroxypropyl)thiamine diphosphate + Enzyme N6-(lipoyl)lysine <=> Enzyme N6-(S-propyldihydrolipoyl)lysine + Thiamin diphosphate (R10997, EC 1.2.4.4). Catalysed by 2-oxoisovalerate dehydrogenase E1 component subunit alpha: C2138_08135, C2138_13400; 2-oxoisovalerate dehydrogenase E1 component subunit beta: C2138_08130, C2138_13395.
  (S)-3-Methyl-2-oxopentanoic acid <=> [Dihydrolipoyllysine-residue (2-methylpropanoyl)transferase] S-(2-methylbutanoyl)dihydrolipoyllysine. (S)-3-Methyl-2-oxopentanoic acid + Enzyme N6-(lipoyl)lysine <=> [Dihydrolipoyllysine-residue (2-methylpropanoyl)transferase] S-(2-methylbutanoyl)dihydrolipoyllysine + CO2 (R04225, EC 1.2.4.4). Catalysed by 2-oxoisovalerate dehydrogenase E1 component subunit alpha: C2138_08135, C2138_13400; 2-oxoisovalerate dehydrogenase E1 component subunit beta: C2138_08130, C2138_13395.
  (S)-2-Methylbutanoyl-CoA <=> [Dihydrolipoyllysine-residue (2-methylpropanoyl)transferase] S-(2-methylbutanoyl)dihydrolipoyllysine. (S)-2-Methylbutanoyl-CoA + Enzyme N6-(dihydrolipoyl)lysine <=> CoA + [Dihydrolipoyllysine-residue (2-methylpropanoyl)transferase] S-(2-methylbutanoyl)dihydrolipoyllysine (R03174, EC 2.3.1.168). Catalysed by 2-oxoisovalerate dehydrogenase E2 component (dihydrolipoyl transacylase): C2138_08125, C2138_13390.
  alpha-D-Glucose <=> D-Fructose (R00878, EC 5.3.1.5). Catalysed by xylose isomerase: C2138_10520.
  D-Fructose 1-phosphate <=> Glycerone phosphate. D-Fructose 1-phosphate <=> Glycerone phosphate + D-Glyceraldehyde (R02568, EC 4.1.2.13). Catalysed by fructose-bisphosphate aldolase, class II: C2138_09655.
  D-Fructose 1-phosphate <=> D-Fructose 1,6-bisphosphate. ATP + D-Fructose 1-phosphate <=> ADP + D-Fructose 1,6-bisphosphate (R13203, EC 2.7.1.56). Catalysed by 1-phosphofructokinase: C2138_09985.
  D-Fructose <=> D-Fructose 1-phosphate. Protein N(pi)-phospho-L-histidine + D-Fructose <=> Protein histidine + D-Fructose 1-phosphate (R03232, EC 2.7.1.202). Catalysed by fructose PTS system EIIBC or EIIC component: C2138_09990.
  alpha-D-Glucose <=> beta-D-Glucose (R01602, EC 5.1.3.3). Catalysed by aldose 1-epimerase: C2138_01435.
  beta-D-Glucose <=> beta-D-Glucose 6-phosphate. ATP + beta-D-Glucose <=> ADP + beta-D-Glucose 6-phosphate (R01600, EC 2.7.1.2). Catalysed by glucokinase: C2138_04285; glucokinase: C2138_01375, C2138_05720.
  beta-D-Glucose <=> beta-D-Glucose 6-phosphate. Polyphosphate + beta-D-Glucose <=> Polyphosphate + beta-D-Glucose 6-phosphate (R02187, EC 2.7.1.63). Catalysed by polyphosphate glucokinase: C2138_07170.
  CTP <=> CMP. CTP + H2O <=> CMP + Diphosphate (R00515, EC 3.6.1.-). Catalysed by nucleoside triphosphate pyrophosphatase: maf (C2138_02640).
  CMP <=> Cytidine. CMP + H2O <=> Cytidine + Orthophosphate (R00511, EC 3.1.3.5). Catalysed by 5'-nucleotidase: C2138_11790; 5'-nucleotidase: C2138_12410.
  Cytidine <=> Uridine. Cytidine + H2O <=> Uridine + Ammonia (R01878, EC 3.5.4.5). Catalysed by cytidine deaminase: C2138_02595.
  Uracil <=> Cytosine. Cytosine + H2O <=> Uracil + Ammonia (R00974, EC 3.5.4.1). Catalysed by cytosine/creatinine deaminase: C2138_06140.
  CDP <=> CMP. ATP + CMP <=> ADP + CDP (R00512, EC 2.7.4.25). Catalysed by CMP/dCMP kinase: cmk (C2138_04835).
  dCTP <=> dUTP. dCTP + H2O <=> dUTP + Ammonia (R02325, EC 3.5.4.13). Catalysed by dCTP deaminase: C2138_12745.
  dUDP <=> dUMP. ATP + dUMP <=> ADP + dUDP (R02098, EC 2.7.4.9). Catalysed by dTMP kinase: C2138_02230.
  Cadaverine <=> 5-Aminopentanal. Cadaverine + H2O + Oxygen <=> 5-Aminopentanal + Ammonia + Hydrogen peroxide (R06740, EC 1.4.3.21). Catalysed by primary-amine oxidase: C2138_02765.
  L-Serine <=> L-Cysteine. L-Serine + Hydrogen sulfide <=> L-Cysteine + H2O (R00891, EC 4.2.1.22). Catalysed by cystathionine beta-synthase: C2138_10605.
  L-Serine <=> 5,10-Methylenetetrahydromethanopterin. L-Serine + 5,6,7,8-Tetrahydromethanopterin <=> 5,10-Methylenetetrahydromethanopterin + Glycine + H2O (R09099, EC 2.1.2.1). Catalysed by glycine hydroxymethyltransferase: C2138_01405.
  Chitobiose <=> N-Acetyl-D-glucosamine. Chitobiose + H2O <=> 2 N-Acetyl-D-glucosamine (R00022, EC 3.2.1.52). Catalysed by beta-N-acetylhexosaminidase: C2138_01370.
  Uroporphyrinogen I <=> Coproporphyrinogen I. Uroporphyrinogen I <=> Coproporphyrinogen I + 4 CO2 (R04972, EC 4.1.1.37). Catalysed by uroporphyrinogen decarboxylase: C2138_06290.
  Heme <=> Heme O. Heme + H2O + trans,trans-Farnesyl diphosphate <=> Heme O + Diphosphate (R07411, EC 2.5.1.141). Catalysed by heme o synthase: C2138_06445.
  Heme O <=> Heme A. Heme O + H2O + 2 Acceptor <=> Heme A + 2 Reduced acceptor (R07412, EC 1.17.99.9). Catalysed by heme a synthase: C2138_06440.
  Heme <=> Biliverdin. Heme + 6 Reduced ferredoxin + 3 Oxygen + 6 H+ <=> Biliverdin + Fe2+ + CO + 6 Oxidized ferredoxin + 3 H2O (R11579, EC 1.14.15.20). Catalysed by heme oxygenase (biliverdin-producing, ferredoxin): C2138_13310.
  Hydroxyproline <=> L-1-Pyrroline-3-hydroxy-5-carboxylate. Hydroxyproline + NAD+ <=> L-1-Pyrroline-3-hydroxy-5-carboxylate + NADH + H+ (R03291, EC 1.5.1.2). Catalysed by pyrroline-5-carboxylate reductase: proC.
  Hydroxyproline <=> L-1-Pyrroline-3-hydroxy-5-carboxylate. Hydroxyproline + NADP+ <=> L-1-Pyrroline-3-hydroxy-5-carboxylate + NADPH + H+ (R03293, EC 1.5.1.2). Catalysed by pyrroline-5-carboxylate reductase: proC.
  alpha-D-Ribose 1-phosphate <=> D-Ribose 5-phosphate (R01057, EC 5.4.2.2). Catalysed by phosphoglucomutase: C2138_00415.
  UMP <=> UTP. UTP + H2O <=> UMP + Diphosphate (R00662, EC 3.6.1.-). Catalysed by nucleoside triphosphate pyrophosphatase: maf.
  UMP <=> Uridine. UMP + H2O <=> Uridine + Orthophosphate (R00963, EC 3.1.3.5). Catalysed by 5'-nucleotidase: C2138_11790; 5'-nucleotidase: C2138_12410.
  UMP <=> Uracil. UMP + Diphosphate <=> Uracil + 5-Phospho-alpha-D-ribose 1-diphosphate (R00966, EC 2.4.2.9). Catalysed by uracil phosphoribosyltransferase: C2138_00585; pyrimidine operon attenuation protein / uracil phosphoribosyltransferase: C2138_06765.
  Thiamin diphosphate <=> Thiamin monophosphate. Thiamin diphosphate + H2O <=> Thiamin monophosphate + Orthophosphate (R00615, EC 3.6.1.-). Catalysed by ribosome biogenesis GTPase / thiamine phosphate phosphatase: rsgA.
  Thiamin diphosphate <=> Thiamin triphosphate. Thiamin diphosphate + ADP <=> Thiamin triphosphate + AMP (R11319, EC 2.7.4.3). Catalysed by adenylate kinase: C2138_10905.
  Menaquinone <=> Menaquinol. Menaquinone + H+ + NADH <=> Menaquinol + NAD+ (R02964, EC 1.6.5.2). Catalysed by NAD(P)H dehydrogenase (quinone): C2138_08085, C2138_12920.
  4-Hydroxybenzoate <=> 4-Hydroxybenzaldehyde. 4-Hydroxybenzaldehyde + NAD+ + H2O <=> 4-Hydroxybenzoate + NADH + H+ (R01293, EC 1.2.1.28). Catalysed by benzaldehyde dehydrogenase (NAD): C2138_10440.
  4-Hydroxybenzoate <=> 3,4-Dihydroxybenzoate. 4-Hydroxybenzoate + Oxygen + NADPH + H+ <=> 3,4-Dihydroxybenzoate + NADP+ + H2O (R01298, EC 1.14.13.2). Catalysed by p-hydroxybenzoate 3-monooxygenase: C2138_01930.
  2-Polyprenyl-6-methoxy-1,4-benzoquinone <=> 2-Polyprenyl-3-methyl-6-methoxy-1,4-benzoquinone. 2-Polyprenyl-6-methoxy-1,4-benzoquinone + S-Adenosyl-L-methionine <=> 2-Polyprenyl-3-methyl-6-methoxy-1,4-benzoquinone + S-Adenosyl-L-homocysteine (R08774). Catalysed by demethylmenaquinone methyltransferase / 2-methoxy-6-polyprenyl-1,4-benzoquinol methylase: C2138_00950.
  Links Ubiquinol and Ubiquinone. 2 Ubiquinol + Oxygen + 4 H+ <=> 2 Ubiquinone + 2 H2O + 4 H+ (R11325, EC 7.1.1.7). Catalysed by cytochrome bd ubiquinol oxidase subunit I: C2138_06545; cytochrome bd ubiquinol oxidase subunit II: cydB (C2138_06540).
  meso-2,6-Diaminoheptanedioate <=> UDP-N-acetylmuramoyl-L-alanyl-gamma-D-glutamyl-meso-2,6-diaminopimelate. ATP + UDP-N-acetylmuramoyl-L-alanyl-D-glutamate + meso-2,6-Diaminoheptanedioate <=> ADP + Orthophosphate + UDP-N-acetylmuramoyl-L-alanyl-gamma-D-glutamyl-meso-2,6-diaminopimelate (R02788, EC 6.3.2.13). Catalysed by UDP-N-acetylmuramoyl-L-alanyl-D-glutamate--2,6-diaminopimelate ligase: C2138_05780.
  UDP-N-acetylmuramoyl-L-alanyl-gamma-D-glutamyl-meso-2,6-diaminopimelate <=> UDP-N-acetylmuramoyl-L-alanyl-D-glutamyl-6-carboxy-L-lysyl-D-alanyl-D-alanine. ATP + UDP-N-acetylmuramoyl-L-alanyl-gamma-D-glutamyl-meso-2,6-diaminopimelate + D-Alanyl-D-alanine <=> ADP + Orthophosphate + UDP-N-acetylmuramoyl-L-alanyl-D-glutamyl-6-carboxy-L-lysyl-D-alanyl-D-alanine (R04617, EC 6.3.2.10). Catalysed by UDP-N-acetylmuramoyl-tripeptide--D-alanyl-D-alanine ligase: C2138_05785, C2138_08935.
  UDP-N-acetylmuramoyl-L-alanyl-D-glutamyl-6-carboxy-L-lysyl-D-alanyl-D-alanine <=> Undecaprenyl-diphospho-N-acetylmuramoyl-L-alanyl-D-glutamyl-meso-2,6-diaminopimeloyl-D-alanyl-D-alanine. UDP-N-acetylmuramoyl-L-alanyl-D-glutamyl-6-carboxy-L-lysyl-D-alanyl-D-alanine + di-trans,poly-cis-Undecaprenyl phosphate <=> UMP + Undecaprenyl-diphospho-N-acetylmuramoyl-L-alanyl-D-glutamyl-meso-2,6-diaminopimeloyl-D-alanyl-D-alanine (R05630, EC 2.7.8.13). Catalysed by phospho-N-acetylmuramoyl-pentapeptide-transferase: C2138_05790.
  Undecaprenyl-diphospho-N-acetylmuramoyl-L-alanyl-D-glutamyl-meso-2,6-diaminopimeloyl-D-alanyl-D-alanine <=> Undecaprenyl-diphospho-N-acetylmuramoyl-(N-acetylglucosamine)-L-alanyl-D-glutamyl-meso-2,6-diaminopimeloyl-D-alanyl-D-alanine. Undecaprenyl-diphospho-N-acetylmuramoyl-L-alanyl-D-glutamyl-meso-2,6-diaminopimeloyl-D-alanyl-D-alanine + UDP-N-acetyl-alpha-D-glucosamine <=> Undecaprenyl-diphospho-N-acetylmuramoyl-(N-acetylglucosamine)-L-alanyl-D-glutamyl-meso-2,6-diaminopimeloyl-D-alanyl-D-alanine + UDP (R05032, EC 2.4.1.227). Catalysed by UDP-N-acetylglucosamine--N-acetylmuramyl-(pentapeptide) pyrophosphoryl-undecaprenol N-acetylglucosamine transferase: C2138_05810.
  Sucrose <=> D-Glucose + D-Fructose. Sucrose + H2O <=> D-Fructose + D-Glucose (R00801, EC 3.2.1.20). Catalysed by alpha-glucosidase: C2138_01020.
  UDP-glucose <=> alpha,alpha'-Trehalose 6-phosphate. UDP-glucose + alpha-D-Glucose 6-phosphate <=> UDP + alpha,alpha'-Trehalose 6-phosphate (R02737, EC 2.4.1.15). Catalysed by trehalose 6-phosphate synthase: otsA (C2138_03275).
  alpha,alpha'-Trehalose 6-phosphate <=> alpha,alpha-Trehalose. alpha,alpha'-Trehalose 6-phosphate + H2O <=> alpha,alpha-Trehalose + Orthophosphate (R02778, EC 3.1.3.12). Catalysed by trehalose 6-phosphate phosphatase: otsB (C2138_03280).
  Cellobiose <=> D-Glucose. Cellobiose + H2O <=> 2 D-Glucose (R00306, EC 3.2.1.21). Catalysed by beta-glucosidase: C2138_00390, C2138_10460.
  Cellodextrin <=> Cellobiose. Cellodextrin + (n-2) H2O <=> (n-2) D-Glucose + Cellobiose (R02887, EC 3.2.1.21). Catalysed by beta-glucosidase: C2138_00390, C2138_10460.
  beta-D-Glucoside <=> D-Glucose. beta-D-Glucoside + H2O <=> D-Glucose + ROH (R03527, EC 3.2.1.21). Catalysed by beta-glucosidase: C2138_00390, C2138_10460.
  D-Glucuronolactone <=> D-Glucarate. D-Glucuronolactone + NAD+ + 2 H2O <=> D-Glucarate + NADH + H+ (R02957, EC 1.2.1.3). Catalysed by aldehyde dehydrogenase (NAD+): C2138_04300.
  L-Gulonate <=> D-Fructuronate. L-Gulonate + NAD+ <=> D-Fructuronate + NADH + H+ (R10848, EC 1.1.1.380). Catalysed by L-gulonate 5-dehydrogenase: C2138_11905, C2138_12180.
  L-Arabinose <=> L-Ribulose (R01761, EC 5.3.1.4). Catalysed by L-arabinose isomerase: C2138_10580.
  O-Succinyl-L-homoserine <=> 2-Oxobutanoate. O-Succinyl-L-homoserine + H2O <=> 2-Oxobutanoate + Succinate + Ammonia (R00999, EC 2.5.1.48). Catalysed by cystathionine gamma-synthase: C2138_10600.
  O-Succinyl-L-homoserine <=> L-Homocysteine. O-Succinyl-L-homoserine + Hydrogen sulfide <=> L-Homocysteine + Succinate (R01288, EC 2.5.1.48). Catalysed by cystathionine gamma-synthase: C2138_10600.
  Indole-3-acetaldehyde <=> Indole-3-acetate. Indole-3-acetaldehyde + NAD+ + H2O <=> Indole-3-acetate + NADH + H+ (R02678, EC 1.2.1.3). Catalysed by aldehyde dehydrogenase (NAD+): C2138_04300.
  (Indol-3-yl)acetamide <=> Indole-3-acetate. (Indol-3-yl)acetamide + H2O <=> Indole-3-acetate + Ammonia (R03096, EC 3.5.1.4). Catalysed by amidase: C2138_03865.
  3-Oxoadipyl-CoA <=> 3-Oxoadipate. Succinyl-CoA + 3-Oxoadipate <=> Succinate + 3-Oxoadipyl-CoA (R02990, EC 2.8.3.6). Catalysed by 3-oxoadipate CoA-transferase, alpha subunit: C2138_04090; 3-oxoadipate CoA-transferase, beta subunit: C2138_04095.
  3-Oxoadipate <=> 2-Maleylacetate. 3-Oxoadipate + NAD+ <=> 2-Maleylacetate + NADH + H+ (R02988, EC 1.3.1.32). Catalysed by maleylacetate reductase: C2138_00780.
  3-Oxoadipate <=> 2-Maleylacetate. 3-Oxoadipate + NADP+ <=> 2-Maleylacetate + NADPH + H+ (R02989, EC 1.3.1.32). Catalysed by maleylacetate reductase: C2138_00780.
  Formylanthranilate <=> Anthranilate. Formylanthranilate + H2O <=> Formate + Anthranilate (R00988, EC 3.5.1.9). Catalysed by arylformamidase: C2138_02815.
  3-Hydroxyanthranilate <=> Cinnavalininate. 2 3-Hydroxyanthranilate + 4 Oxygen <=> Cinnavalininate + 2 Superoxide + 2 Hydrogen peroxide + 2 H+ (R02670, EC 1.11.1.6). Catalysed by catalase: C2138_12125.
  Nicotinate D-ribonucleotide <=> Nicotinate. Nicotinate D-ribonucleotide + Diphosphate + ADP + Orthophosphate <=> Nicotinate + 5-Phospho-alpha-D-ribose 1-diphosphate + ATP + H2O + H+ (R01724, EC 6.3.4.21). Catalysed by nicotinate phosphoribosyltransferase: C2138_03495.
  Nicotinate <=> Nicotinamide. Nicotinamide + H2O <=> Nicotinate + Ammonia (R01268, EC 3.5.1.19). Catalysed by nicotinamidase/pyrazinamidase: C2138_02355.
  Nicotinate D-ribonucleotide <=> Deamino-NAD+. Deamino-NAD+ + H2O <=> AMP + Nicotinate D-ribonucleotide (R03004, EC 3.6.1.22). Catalysed by NAD+ diphosphatase: C2138_03345.
  Nicotinate D-ribonucleotide <=> Nicotinate D-ribonucleoside. Nicotinate D-ribonucleotide + H2O <=> Nicotinate D-ribonucleoside + Orthophosphate (R03346, EC 3.1.3.5). Catalysed by 5'-nucleotidase: C2138_11790; 5'-nucleotidase: C2138_12410.
  Nicotinate D-ribonucleoside <=> Nicotinate. Nicotinate D-ribonucleoside + Orthophosphate <=> Nicotinate + alpha-D-Ribose 1-phosphate + H+ (R02295, EC 2.4.2.1). Catalysed by purine-nucleoside phosphorylase: C2138_02625.
  NAD+ <=> NADP+. ATP + NAD+ <=> ADP + NADP+ (R00104, EC 2.7.1.23). Catalysed by NAD+ kinase: C2138_04785.
  NAD+ <=> NADP+. NADPH + NAD+ + H+ <=> NADP+ + NADH + H+ (R13176, EC 7.1.1.1). Catalysed by proton-translocating NAD(P)+ transhydrogenase subunit alpha: C2138_11640, C2138_11645; proton-translocating NAD(P)+ transhydrogenase subunit beta: C2138_11635.
  dGDP <=> dGTP. dGTP + Pyruvate <=> dGDP + Phosphoenolpyruvate (R01858, EC 2.7.1.40). Catalysed by pyruvate kinase: pyk.
  dGDP <=> dGMP. ATP + dGMP <=> ADP + dGDP (R02090, EC 2.7.4.8). Catalysed by guanylate kinase: C2138_06730.
  dCDP <=> dCMP. ATP + dCMP <=> ADP + dCDP (R01665, EC 2.7.4.25). Catalysed by CMP/dCMP kinase: cmk.
  Links Enzyme N6-(lipoyl)lysine + 4-Methyl-2-oxopentanoate and [Dihydrolipoyllysine-residue (2-methylpropanoyl)transferase] S-(3-methylbutanoyl)dihydrolipoyllysine. 4-Methyl-2-oxopentanoate + Enzyme N6-(lipoyl)lysine <=> [Dihydrolipoyllysine-residue (2-methylpropanoyl)transferase] S-(3-methylbutanoyl)dihydrolipoyllysine + CO2 (R01702, EC 1.2.4.4). Catalysed by 2-oxoisovalerate dehydrogenase E1 component subunit alpha: C2138_08135, C2138_13400; 2-oxoisovalerate dehydrogenase E1 component subunit beta: C2138_08130, C2138_13395.
  L-Alanine <=> D-Alanine (R00401, EC 5.1.1.1). Catalysed by alanine racemase: C2138_07070, C2138_07075, alr (C2138_10825).
  2,3-Dihydroxytoluene <=> 2-Hydroxy-6-keto-2,4-heptadienoate. 2,3-Dihydroxytoluene + Oxygen <=> 2-Hydroxy-6-keto-2,4-heptadienoate (R04089, EC 1.13.11.2). Catalysed by catechol 2,3-dioxygenase: C2138_12095, C2138_12830.
  4-Guanidinobutanamide <=> 4-Guanidinobutanoate. 4-Guanidinobutanamide + H2O <=> 4-Guanidinobutanoate + Ammonia (R03180, EC 3.5.1.4). Catalysed by amidase: C2138_03865.
  Indole <=> L-Tryptophan. L-Serine + Indole <=> L-Tryptophan + H2O (R00674, EC 4.2.1.20). Catalysed by tryptophan synthase alpha chain: C2138_06630; tryptophan synthase beta chain: trpB.
  3-Dehydroshikimate <=> Shikimate. Shikimate + NAD+ <=> 3-Dehydroshikimate + NADH + H+ (R06847, EC 1.1.1.24). Catalysed by quinate/shikimate dehydrogenase (NAD+): C2138_05390.
  Pyridoxamine phosphate <=> Pyridoxamine. ATP + Pyridoxamine <=> ADP + Pyridoxamine phosphate (R02493, EC 2.7.1.35). Catalysed by pyridoxine kinase: C2138_06910.
  D-Gluconic acid <=> 6-Phospho-D-gluconate. ATP + D-Gluconic acid <=> ADP + 6-Phospho-D-gluconate (R01737, EC 2.7.1.12). Catalysed by gluconokinase: C2138_09880.
  O-Phospho-L-serine <=> L-Cysteine. O-Phospho-L-serine + Hydrogen sulfide <=> L-Cysteine + Orthophosphate (R07274, EC 2.5.1.47). Catalysed by cysteine synthase: cysK.
  3-Hydroxy-9,10-secoandrosta-1,3,5(10)-triene-9,17-dione <=> 3,4-Dihydroxy-9,10-secoandrosta-1,3,5(10)-triene-9,17-dione. 3-Hydroxy-9,10-secoandrosta-1,3,5(10)-triene-9,17-dione + Reduced FMN + Oxygen <=> 3,4-Dihydroxy-9,10-secoandrosta-1,3,5(10)-triene-9,17-dione + FMN + H2O (R09819, EC 1.14.14.12). Catalysed by 3-hydroxy-9,10-secoandrosta-1,3,5(10)-triene-9,17-dione monooxygenase: C2138_12235; 3-hydroxy-9,10-secoandrosta-1,3,5(10)-triene-9,17-dione monooxygenase reductase component: C2138_02410, C2138_11280.
  Thymine <=> Thymidine. Thymidine + Orthophosphate <=> Thymine + 2-Deoxy-D-ribose 1-phosphate (R01570, EC 2.4.2.4). Catalysed by thymidine phosphorylase: C2138_02600.
  Thymidine <=> dTMP. ATP + Thymidine <=> ADP + dTMP (R01567, EC 2.7.1.21). Catalysed by thymidine kinase: C2138_10380.
  dTTP <=> dTMP. dTTP + H2O <=> dTMP + Diphosphate (R11323, EC 3.6.1.-). Catalysed by nucleoside triphosphate pyrophosphatase: maf.
  Thymidine <=> dTMP. dTMP + H2O <=> Thymidine + Orthophosphate (R01569, EC 3.1.3.5). Catalysed by 5'-nucleotidase: C2138_11790; 5'-nucleotidase: C2138_12410.
  3-Oxopimeloyl-CoA <=> Glutaryl-CoA. 3-Oxopimeloyl-CoA + CoA <=> Glutaryl-CoA + Acetyl-CoA (R05586, EC 2.3.1.16). Catalysed by acetyl-CoA acyltransferase: C2138_07000.
  Biotin <=> Biotinyl-5'-AMP. ATP + Biotin <=> Diphosphate + Biotinyl-5'-AMP (R01074, EC 6.3.4.15). Catalysed by BirA family transcriptional regulator, biotin operon repressor / biotin---[acetyl-CoA-carboxylase] ligase: C2138_02680.
  Biotinyl-5'-AMP <=> Holo-[carboxylase]. Biotinyl-5'-AMP + Apo-[carboxylase] <=> AMP + Holo-[carboxylase] (R05145, EC 6.3.4.15). Catalysed by BirA family transcriptional regulator, biotin operon repressor / biotin---[acetyl-CoA-carboxylase] ligase: C2138_02680.
  Urea <=> HCO3-. Urea + 2 H2O <=> HCO3- + 2 Ammonia (R13420, EC 3.5.1.5). Catalysed by urease subunit alpha: ureC (C2138_04885), C2138_05215; urease subunit beta: C2138_04880, ureB (C2138_05210); urease subunit gamma: C2138_04870, C2138_05205.
  HCO3- <=> CO2. HCO3- + H+ <=> CO2 + H2O (R10092, EC 4.2.1.1). Catalysed by carbonic anhydrase: C2138_09685.
  ADP-glucose <=> alpha-Maltose 1-phosphate. ADP-glucose + D-Glucose 1-phosphate <=> ADP + alpha-Maltose 1-phosphate (R11530, EC 2.4.1.342). Catalysed by alpha-maltose-1-phosphate synthase: C2138_06370.
  alpha-Maltose 1-phosphate <=> Amylose. alpha-Maltose 1-phosphate + Amylose(n) <=> Orthophosphate + Amylose(n+2) (R09994, EC 2.4.99.16). Catalysed by starch synthase (maltosyl-transferring): C2138_08575.
  Starch <=> Dextrin. Starch <=> Dextrin + Maltose (R02112, EC 3.2.1.1). Catalysed by maltose alpha-D-glucosyltransferase / alpha-amylase: treS (C2138_06350).
  Maltodextrin <=> Maltose. Maltodextrin + H2O <=> Maltose (R11262, EC 3.2.1.1). Catalysed by maltose alpha-D-glucosyltransferase / alpha-amylase: treS.
  Maltose <=> D-Glucose. Maltose + H2O <=> 2 D-Glucose (R00028, EC 3.2.1.20). Catalysed by alpha-glucosidase: C2138_01020.
  Maltose <=> alpha,alpha-Trehalose (R01557, EC 5.4.99.16). Catalysed by maltose alpha-D-glucosyltransferase / alpha-amylase: treS.
  4a-Hydroxytetrahydrobiopterin <=> Dihydrobiopterin. 4a-Hydroxytetrahydrobiopterin <=> Dihydrobiopterin + H2O (R04734, EC 4.2.1.96). Catalysed by 4a-hydroxytetrahydrobiopterin dehydratase: C2138_08120.
  Tetrahydrobiopterin <=> 7,8-Dihydrobiopterin. Tetrahydrobiopterin + NADP+ <=> 7,8-Dihydrobiopterin + NADPH + H+ (R11765, EC 1.5.1.3). Catalysed by dihydrofolate reductase: C2138_04480.
  Naringenin <=> Naringenin 7-O-beta-D-glucoside. Naringenin 7-O-beta-D-glucoside + H2O <=> Naringenin + beta-D-Glucose (R13081, EC 3.2.1.21). Catalysed by beta-glucosidase: C2138_00390, C2138_10460.
  Tyramine <=> 4-Hydroxyphenylacetaldehyde. Tyramine + H2O + Oxygen <=> 4-Hydroxyphenylacetaldehyde + Ammonia + Hydrogen peroxide (R02382, EC 1.4.3.21). Catalysed by primary-amine oxidase: C2138_02765.
  1,3-Diaminopropane <=> 3-Aminopropanal. 1,3-Diaminopropane + Oxygen + H2O <=> 3-Aminopropanal + Ammonia + Hydrogen peroxide (R03139, EC 1.4.3.21). Catalysed by primary-amine oxidase: C2138_02765.
